Model Exported from COBRA Toolbox (hongzhonglu/yeast_GEM_multi_omics_analysis): Transport [c, v]
Organism: Saccharomyces cerevisiae S288C
36 reactions and 10 genes.

reaction | equation | compartment | EC | gene rule | PMID
r_0964: reduced glutathione via ABC system | ATP + glutathione + H2O => ADP + glutathione + H+ + phosphate | cytoplasm | - | YCF1 | -
r_1168: glutathione transport | glutathione (s_0750) <=> glutathione (s_0753) | cytoplasm | - | YCF1 or BPT1 | -
r_1174: glycogen vacuolar 'transport' via autophagy | glycogen (s_0773) => glycogen (s_0774) | cytoplasm | - | - | -
r_1188: L-aspartate transport | H+ (s_0802) + L-asparagine (s_0972) => H+ (s_0794) + L-asparagine (s_0969) | cytoplasm | - | AVT3 or AVT4 | -
r_1189: L-aspartate transport | H+ (s_0802) + L-aspartate (s_0977) => H+ (s_0794) + L-aspartate (s_0973) | cytoplasm | - | AVT6 | -
r_1195: L-glutamate transport | H+ (s_0802) + L-glutamate (s_0996) => H+ (s_0794) + L-glutamate (s_0991) | cytoplasm | - | AVT6 | -
r_1198: L-glutamine transport | H+ (s_0802) + L-glutamine (s_1002) => H+ (s_0794) + L-glutamine (s_0999) | cytoplasm | - | AVT3 or AVT4 | -
r_1204: L-isoleucine transport | H+ (s_0802) + L-isoleucine (s_1019) => H+ (s_0794) + L-isoleucine (s_1016) | cytoplasm | - | AVT3 or AVT4 | -
r_1210: L-leucine transport, vacuoluar | H+ (s_0802) + L-leucine (s_1024) => H+ (s_0794) + L-leucine (s_1021) | cytoplasm | - | AVT3 or AVT4 | -
r_1222: L-tyrosine transport | H+ (s_0802) + L-tyrosine (s_1055) => H+ (s_0794) + L-tyrosine (s_1051) | cytoplasm | - | AVT3 or AVT4 | -
r_1252: putrescine transport | H+ (s_0802) + putrescine (s_1389) <=> H+ (s_0794) + putrescine (s_1391) | cytoplasm | - | TPO1 or TPO4 | -
r_1261: spermidine transport | H+ (s_0802) + spermidine (s_1439) <=> H+ (s_0794) + spermidine (s_1441) | cytoplasm | - | TPO1 or TPO4 | -
r_1263: spermine transport | H+ (s_0802) + spermine (s_1442) <=> H+ (s_0794) + spermine (s_1444) | cytoplasm | - | TPO2 or TPO1 or TPO4 or TPO3 | -
r_1831: H+ diffusion | H+ (s_0794) <=> H+ (s_0802) | cytoplasm | - | - | -
r_2080: trehalose vacuolar transport | trehalose (s_1520) <=> trehalose (s_1522) | cytoplasm | - | - | -
r_2099: water diffusion | H2O (s_0803) <=> H2O (s_0810) | cytoplasm | - | - | -
r_4237: Calcium-transporting ATPase 2 (EC 3.6.3.8) (Vacuolar Ca(2+)-ATPase) | H2O + Ca(2+) + ATP => H+ + phosphate + Ca(2+) + ADP | cytoplasm | - | PMC1 | -
r_4399: L-alanyl-L-glutamate transport in via proton symport | H+ (s_0794) + Ala-Glu (s_4038) <=> H+ (s_0802) + Ala-Glu (s_4039) | cytoplasm | - | - | -
r_4401: Ala-Thr transport via proton symport | H+ (s_0794) + Ala-Thr (s_4041) <=> H+ (s_0802) + Ala-Thr (s_4042) | cytoplasm | - | - | -
r_4423: Gly-Met transport via proton symport | H+ (s_0794) + Gly-Met (s_4086) <=> H+ (s_0802) + Gly-Met (s_4087) | cytoplasm | - | - | -
r_4425: Gly-Gln transport via proton symport | H+ (s_0794) + Gly-Gln (s_4057) <=> H+ (s_0802) + Gly-Gln (s_4058) | cytoplasm | - | - | -
r_4426: Ala-Gln transport via proton symport | H+ (s_0794) + Ala-Gln (s_4035) <=> H+ (s_0802) + Ala-Gln (s_4036) | cytoplasm | - | - | -
r_4430: Ala-His transport via proton symport | H+ (s_0794) + Ala-His (s_4051) <=> H+ (s_0802) + Ala-His (s_4052) | cytoplasm | - | - | -
r_4431: ala-L-asp-L transport via proton symport | H+ (s_0794) + Ala-Asp (s_4120) <=> H+ (s_0802) + Ala-Asp (s_4121) | cytoplasm | - | - | -
r_4438: Gly-Glu transport via proton symport (cytosol to vacuole) | H+ (s_0794) + Gly-Glu (s_4060) <=> H+ (s_0802) + Gly-Glu (s_4061) | cytoplasm | - | - | -
r_4440: L-methionine transport, vacuoluar | L-methionine (s_1029) <=> L-methionine (s_3758) | cytoplasm | - | - | -
r_4441: L-threonine transport, vacuoluar | L-threonine (s_1045) <=> L-threonine (s_4043) | cytoplasm | - | - | -
r_4449: Met-Ala transport via proton symport (cytosol to vacuole) | H+ (s_0794) + Met-Ala (s_4144) <=> H+ (s_0802) + Met-Ala (s_3757) | cytoplasm | - | - | -
r_4472: Ala-Leu transport via proton symport (cytosol to vacuole) | H+ (s_0794) + Ala-Leu (s_4169) <=> H+ (s_0802) + Ala-Leu (s_3840) | cytoplasm | - | - | -
r_4474: L-alanylglycine transport via proton antiport | H+ (s_0794) + Ala-Gly (s_4171) <=> H+ (s_0802) + Ala-Gly (s_3838) | cytoplasm | - | - | -
r_4479: Gly-Asn transport via proton symport | H+ (s_0794) + Gly-Asn (s_4054) <=> H+ (s_0802) + Gly-Asn (s_4055) | cytoplasm | - | - | -
r_4482: L-alanine transport in via proton symport | H+ (s_0794) + L-alanine (s_0955) <=> H+ (s_0802) + L-alanine (s_3759) | cytoplasm | - | - | -
r_4483: Glycine transport (vacuole) | H+ (s_0794) + L-glycine (s_1003) <=> H+ (s_0802) + L-glycine (s_3839) | cytoplasm | - | - | -
r_4619: ATP transport | ATP (s_0434) + ADP (s_3883) <=> ADP (s_0394) + ATP (s_3881) | cytoplasm | - | - | -
r_4620: D-mannose 6-phosphate transport | D-mannose 6-phosphate (s_0574) <=> D-mannose 6-phosphate (s_3898) | cytoplasm | - | - | -
r_4744: polyphosphate transport, v-c | H+ (s_0802) + polyphosphate (s_4290) <=> H+ (s_0794) + polyphosphate (s_4018) | cytoplasm | - | - | -